3-dehydroquinate biosynthesis II (archaea) in Eggerthella lenta DSM 2243
Subsystem of Generated by homology with MetaCyc database (JunGeng/Microbiota-D3), a genome-scale metabolic model of Eggerthella lenta DSM 2243. It holds 3 reactions and 3 genes.

1. aspartate kinase;aspartokinase (ASPARTATEKIN-RXN), EC 2.7.2.4
   ATP + L-aspartate => ADP + L-aspartyl-4-phosphate  (system)
   Genes: LUA64_RS12455
   Rhea 23779; KEGG R00480

2. aspartate semialdehyde dehydrogenase;aspartate-beta-semialdehyde dehydrogenase;aspartate-semialdehyde dehydrogenase (ASPARTATE-SEMIALDEHYDE-DEHYDROGENASE-RXN), EC 1.2.1.11
   L-aspartate 4-semialdehyde + NADP+ + phosphate <=> L-aspartyl-4-phosphate + NADPH + H+  (system)
   Genes: WP_035585668.1
   Rhea 24287; KEGG R02291

3. fructose 1,6-bisphosphate aldolase (RXN-10053), EC 2.2.1.11
   beta-D-fructose 1,6-bisphosphate + methylglyoxal => 6-deoxy-5-ketofructose 1-phosphate + D-glyceraldehyde 3-phosphate  (system)
   Genes: LUA64_RS13935
   Rhea 31914; KEGG R10049